Path2Models BMID000000141429: Purine metabolism
Organism: Lactobacillus reuteri (strain DSM 20016)
89 reactions and 106 genes.
The model assigns no subsystems; reactions are grouped by the KEGG pathway of their KEGG reaction, so a group may be only a fragment of its pathway. Arrows are two-way because the pipeline did not curate directions.

reaction | equation | compartment | EC | gene rule | PMID
MNXR4545_i: ATP:pyruvate 2-O-phosphotransferase | pyruvate + ATP <-> H(+) + ADP + phosphoenolpyruvate | intracellular | 2.7.1.40 | Lreu_0751 or Lreu_0202 or MetaCyc_GC7Y_798_MONOMER | -
MNXR59149_i: GTP:pyruvate 2-O-phosphotransferase | H(+) + pyruvate + GTP <-> H(+) + GDP(2-) + phosphoenolpyruvate | intracellular | 2.7.1.40 | Lreu_0751 or Lreu_0202 | -
MNXR55888_i: 2'-Deoxyguanosine 5'-diphosphate:oxidized-thioredoxin 2'-oxidoreductase | thioredoxin + GDP(2-) <-> thioredoxin disulfide + H2O + dGDP | intracellular | 1.17.4.1 | Lreu_0322 or Lreu_0323 | -
MNXR55214_i: ATP:dGMP phosphotransferase | dGDP + ADP <-> ATP + dGMP(2-) | intracellular | 2.7.4.12, 2.7.4.8 | Lreu_1176 or Lreu_1638 | -
MNXR3881_i: 2'-Deoxyguanosine 5'-monophosphate phosphohydrolase | H2O + dGMP(2-) <-> 2'-deoxyguanosine + phosphate | intracellular | 3.1.3.2, 3.1.3.31, 3.1.3.5, 3.1.3.6, 3.6.1.11 | Lreu_1029 | -
MNXR4525_i: Deoxyguanosine:orthophosphate ribosyltransferase | guanine + 2-deoxy-alpha-D-ribose 1-phosphate(2-) <-> 2'-deoxyguanosine + phosphate | intracellular | 2.4.2.1, 2.4.2.4 | Lreu_0114 or MetaCyc_GC7Y_114_MONOMER | -
MNXR1527_i: ATP:deoxyguanosine 5'-phosphotransferase | H(+) + dGMP(2-) + ADP <-> ATP + 2'-deoxyguanosine | intracellular | 2.7.1.113, 2.7.1.74 | Lreu_1029 | -
MNXR3894_i: 2'-Deoxyguanosine 5'-triphosphate diphosphohydrolase | H2O + dGTP(3-) <-> H(+) + diphosphate(3-) + dGMP(2-) | intracellular | 3.5.4.25, 3.6.1.-, 3.6.1.19, 3.6.1.23, 3.6.1.55, 3.6.1.56 | Lreu_0542 | -
MNXR55597_i: 5-phosphoribosylamine:diphosphate phospho-alpha-D-ribosyltransferase (glutamate-amidating) | H2O + L-glutamine zwitterion + 5-phosphoribosyl diphosphate <-> diphosphate(3-) + 5-phosphonato-D-ribosylaminium(1-) + L-glutamate | intracellular | 2.4.2.14 | Lreu_0141 or MetaCyc_GC7Y_141_MONOMER | -
MNXR32727_i: Xanthosine-5'-phosphate:L-glutamine amido-ligase (AMP-forming) | H2O + 5'-xanthylate(2-) + ATP + L-glutamine zwitterion <-> 2 H(+) + diphosphate(3-) + GMP(3-) + AMP + L-glutamate | intracellular | 6.3.4.1, 6.3.5.2 | Lreu_1617 or MetaCyc_GC7Y_467_MONOMER or MetaCyc_GC7Y_1976_MONOMER or MetaCyc_GC7Y_1700_MONOMER | -
MNXR55855_i: 5'-Phosphoribosylformylglycinamide:L-glutamine amido-ligase (ADP-forming) | H2O + ATP + L-glutamine zwitterion + N(2)-formyl-N(1)-(5-phospho-D-ribosyl)glycinamide(2-) <-> H(+) + 2-(Formamido)-N1-(5-prime-phosphoribosyl)acetamidine + ADP + L-glutamate + phosphate | intracellular | 6.3.5.3 | Lreu_0138 or Lreu_0139 or Lreu_0140 or MetaCyc_GC7Y_138_MONOMER or MetaCyc_GC7Y_139_MONOMER or MetaCyc_GC7Y_140_MONOMER | -
MNXR55853_i: 2-(Formamido)-N1-(5-phosphoribosyl)acetamidine cyclo-ligase (ADP-forming) | H(+) + ATP + 2-(Formamido)-N1-(5-prime-phosphoribosyl)acetamidine <-> H(+) + 5-amino-1-(5-phosphonato-D-ribosyl)imidazol-3-ium + ADP + phosphate | intracellular | 6.3.3.1 | Lreu_0142 or MetaCyc_GC7Y_142_MONOMER | -
MNXR590_i: 5-amino-1-(5-phospho-D-ribosyl)imidazole:carbon-dioxide ligase (ADP-forming) | 2 H(+) + 5-carboxylatoamino-1-(5-O-phosphonato-D-ribosyl)imidazole(3-) + ADP + phosphate <-> ATP + 5-amino-1-(5-phosphonato-D-ribosyl)imidazol-3-ium + bicarbonate | intracellular | 6.3.4.18 | Lreu_0135 or Lreu_1446 or MetaCyc_GC7Y_135_MONOMER | -
MNXR592_i: 1-(5-phospho-D-ribosyl)-5-amino-4-imidazolecarboxylate carboxy-lyase | 2 H(+) + 5-amino-1-(5-phosphonato-D-ribosyl)imidazole-4-carboxylate <-> CO(2) + 5-amino-1-(5-phosphonato-D-ribosyl)imidazol-3-ium | intracellular | 4.1.1.21 | MetaCyc_GC7Y_134_MONOMER or MetaCyc_GC7Y_135_MONOMER or MetaCyc_GC7Y_1524_MONOMER | -
MNXR1064_i: ATP:carbamate phosphotransferase | 2 H(+) + carbamoyl phosphate(2-) + ADP <-> CO(2) + NH4(+) + ATP | intracellular | 2.7.2.2 | Lreu_0426 or MetaCyc_GC7Y_442_MONOMER | -
MNXR56368_i: R04732 | H(+) + CO(2) + 4-aminoimidazole <-> H(+) + 5-Amino-4-imidazole carboxylate | intracellular | 4.1.1.- | - | -
MNXR56136_i: R04857 | H(+) + H(+) + H2O + 4-ureido-5-imidazole carboxylate <-> CO(2) + NH4(+) + 5-Amino-4-imidazole carboxylate | intracellular | 3.5.3.- | - | -
MNXR2787_i: inosine-5'-phosphate:NADP+ oxidoreductase (aminating) | 2 H(+) + GMP(3-) + NADPH <-> IMP(2-) + NH4(+) + NADP(+) | intracellular | 1.6.6.8, 1.7.1.7 | Lreu_0068 or MetaCyc_GC7Y_70_MONOMER | -
MNXR54990_i: IMP:L-aspartate ligase (GDP-forming) | H(+) + IMP(2-) + L-aspartate(1-) + GTP <-> 2 H(+) + GDP(2-) + N(6)-(1,2-dicarboxylatoethyl)-AMP(4-) + phosphate | intracellular | 6.3.4.4 | Lreu_0069 or MetaCyc_GC7Y_71_MONOMER | -
MNXR514_i: N6-(1,2-dicarboxyethyl)AMP AMP-lyase (fumarate-forming) | AMP + fumarate(2-) <-> N(6)-(1,2-dicarboxylatoethyl)-AMP(4-) | intracellular | 4.3.2.2 | Lreu_0136 or MetaCyc_GC7Y_136_MONOMER | -
MNXR55568_i: ATP:GMP phosphotransferase | H(+) + GMP(3-) + ATP <-> GDP(2-) + ADP | intracellular | 2.7.4.8 | Lreu_1176 or Lreu_1638 or MetaCyc_GC7Y_1236_MONOMER or MetaCyc_GC7Y_1721_MONOMER | -
MNXR55757_i: ATP:GDP phosphotransferase | H(+) + GTP + ADP <-> ATP + GDP(2-) | intracellular | 2.7.4.6, 2.7.4.8 | Lreu_0202 or Lreu_0751 or MetaCyc_GC7Y_207_MONOMER | -
MNXR55786_i: GTP phosphohydrolase | H(+) + H2O + GTP <-> H(+) + GDP(2-) + phosphate | intracellular | 3.6.1.15, 3.6.1.3, 3.6.1.5, 3.6.5.-, 3.6.5.1, 3.6.5.2, 3.6.5.3, 3.6.5.4, 3.6.5.5, 3.6.5.6, 3.6.5.n1 | MetaCyc_GC7Y_697_MONOMER or MetaCyc_GC7Y_1228_MONOMER | -
MNXR55843_i: guanosine-3',5'-bis(diphosphate) 3'-diphosphohydrolase | H(+) + guanosine 3',5'-bis(diphosphate) + H2O <-> diphosphate(3-) + GDP(2-) | intracellular | 3.1.7.2 | MetaCyc_GC7Y_768_MONOMER | -
MNXR59150_i: ATP:polynucleotide adenylyltransferase | ATP + A 3'-phosphopolynucleotide <-> diphosphate(3-) + A 3'-phosphopolynucleotide | intracellular | 2.7.7.19, 2.7.7.48, 2.7.7.6 | Lreu_0229 or Lreu_1175 or Lreu_1457 or Lreu_1491 or Lreu_1492 | -
MNXR59156_i: GTP:RNA guanylyltransferase (DNA-directed) | A 3'-phosphopolynucleotide + GTP <-> diphosphate(3-) + A 3'-phosphopolynucleotide | intracellular | 2.7.7.48, 2.7.7.6 | Lreu_0229 or Lreu_1175 or Lreu_1457 or Lreu_1491 or Lreu_1492 | -
MNXR14582_i: Deoxyadenosine 5'-triphosphate:DNA deoxynucleotidyltransferase (DNA-directed) | diphosphate(3-) + DNA <-> dATP + DNA | intracellular | 2.7.7.7 | Lreu_0002 or Lreu_0326 or Lreu_0332 or Lreu_0402 or Lreu_0646 or Lreu_0694 or Lreu_0750 or Lreu_1247 | -
MNXR4645_i: 2'-Deoxyadenosine 5'-triphosphate:oxydized-thioredoxin 2'-oxidoreductase | thioredoxin + ATP <-> thioredoxin disulfide + H2O + dATP | intracellular | 1.17.4.2 | Lreu_1317 | -
MNXR55765_i: ATP:dADP phosphotransferase | ATP + dADP <-> dATP + ADP | intracellular | 2.7.4.6 | Lreu_0202 or Lreu_0751 or MetaCyc_GC7Y_207_MONOMER | -
MNXR59224_i: dATP:pyruvate 2-O-phosphotransferase | pyruvate + dATP <-> H(+) + dADP + phosphoenolpyruvate | intracellular | 2.7.1.40 | Lreu_0751 or Lreu_0202 | -
MNXR55886_i: 2'-Deoxyadenosine 5'-diphosphate:oxidized-thioredoxin 2'-oxidoreductase | thioredoxin + ADP <-> thioredoxin disulfide + H2O + dADP | intracellular | 1.17.4.1 | Lreu_0322 or Lreu_0323 or MetaCyc_GC7Y_336_MONOMER or MetaCyc_GC7Y_337_MONOMER or MetaCyc_GC7Y_338_MONOMER | -
MNXR55198_i: ATP:dAMP phosphotransferase | dADP + ADP <-> ATP + dAMP | intracellular | 2.7.4.11, 2.7.4.3 | Lreu_1462 | -
MNXR3879_i: 2'-Deoxyadenosine 5'-monophosphate phosphohydrolase | H2O + dAMP <-> 2'-deoxyadenosine + phosphate | intracellular | 3.1.3.5 | Lreu_1029 | -
MNXR4523_i: Deoxyadenosine:orthophosphate ribosyltransferase | adenine + 2-deoxy-alpha-D-ribose 1-phosphate(2-) <-> 2'-deoxyadenosine + phosphate | intracellular | 2.4.2.1, 2.4.2.4 | Lreu_0114 or MetaCyc_GC7Y_114_MONOMER | -
MNXR1405_i: ATP:deoxyadenosine 5'-phosphotransferase | H(+) + dAMP + ADP <-> ATP + 2'-deoxyadenosine | intracellular | 2.7.1.74, 2.7.1.76 | Lreu_1029 or MetaCyc_GC7Y_1351_MONOMER or MetaCyc_GC7Y_1581_MONOMER | -
MNXR1403_i: Deoxyadenosine aminohydrolase | H(+) + H2O + 2'-deoxyadenosine <-> NH4(+) + 2'-deoxyinosine | intracellular | 3.5.4.17, 3.5.4.4 | - | -
MNXR4527_i: Deoxyinosine:orthophosphate ribosyltransferase | hypoxanthine + 2-deoxy-alpha-D-ribose 1-phosphate(2-) <-> phosphate + 2'-deoxyinosine | intracellular | 2.4.2.1, 2.4.2.4 | Lreu_0114 or MetaCyc_GC7Y_114_MONOMER | -
MNXR2788_i: Xanthosine-5'-phosphate:ammonia ligase (AMP-forming) | 2 H(+) + diphosphate(3-) + GMP(3-) + AMP <-> NH4(+) + 5'-xanthylate(2-) + ATP | intracellular | 6.3.4.1, 6.3.5.2 | Lreu_1617 or MetaCyc_GC7Y_1700_MONOMER | -
MNXR466_i: Adenosine aminohydrolase | H(+) + H2O + adenosine <-> NH4(+) + inosine | intracellular | 3.5.4.4 | - | -
MNXR3873_i: Inosine 5'-monophosphate phosphohydrolase | inosine + phosphate <-> IMP(2-) + H2O | intracellular | 3.1.3.1, 3.1.3.31, 3.1.3.5 | Lreu_1029 | -
MNXR3100_i: IMP:NAD+ oxidoreductase | H(+) + NADH(2-) + 5'-xanthylate(2-) <-> IMP(2-) + H2O + NAD(+) | intracellular | 1.1.1.205 | Lreu_0116 or MetaCyc_GC7Y_116_MONOMER | -
MNXR55640_i: IMP:diphosphate phospho-D-ribosyltransferase | hypoxanthine + 5-phosphoribosyl diphosphate <-> diphosphate(3-) + IMP(2-) | intracellular | 2.4.2.8 | Lreu_0267 or Lreu_1925 or MetaCyc_GC7Y_1525_MONOMER or MetaCyc_GC7Y_272_MONOMER or MetaCyc_GC7Y_2008_MONOMER | -
MNXR3904_i: Inosine 5'-triphosphate pyrophosphohydrolase | H2O + ITP(3-) <-> H(+) + diphosphate(3-) + IMP(2-) | intracellular | 3.6.1.-, 3.6.1.19, 3.6.1.8 | Lreu_0542 | -
MNXR3099_i: IMP 1,2-hydrolase (decyclizing) | IMP(2-) + H2O <-> 5-formamido-1-(5-phospho-D-ribosyl)imidazole-4-carboxamide(2-) | intracellular | 2.1.2.3, 3.5.4.10 | Lreu_0144 or MetaCyc_GC7Y_144_MONOMER | -
MNXR588_i: 10-Formyltetrahydrofolate:5'-phosphoribosyl-5-amino-4-imidazolecarboxamide formyltransferase | 10-formyltetrahydrofolate(2-) + 5-amino-1-(5-phospho-D-ribosyl)imidazole-4-carboxamide(2-) <-> 5-formamido-1-(5-phospho-D-ribosyl)imidazole-4-carboxamide(2-) + (6S)-5,6,7,8-tetrahydrofolate | intracellular | 2.1.2.3 | Lreu_0144 or Lreu_0131 or Lreu_0143 or MetaCyc_GC7Y_144_MONOMER | -
MNXR589_i: 5-formaminoimidazole-4-carboxamide-1-beta-D-ribofuranosyl 5'-monophosphate synthetase | ATP + 5-amino-1-(5-phospho-D-ribosyl)imidazole-4-carboxamide(2-) + formate <-> 5-formamido-1-(5-phospho-D-ribosyl)imidazole-4-carboxamide(2-) + ADP + phosphate | intracellular | 6.3.4.- | Lreu_0144 | -
MNXR2551_i: 10-Formyltetrahydrofolate:5'-phosphoribosylglycinamide formyltransferase | H(+) + N(2)-formyl-N(1)-(5-phospho-D-ribosyl)glycinamide(2-) + (6S)-5,6,7,8-tetrahydrofolate <-> 10-formyltetrahydrofolate(2-) + N(1)-(5-phospho-D-ribosyl)glycinamide(1-) | intracellular | 2.1.2.2 | Lreu_0143 or Lreu_0131 or Lreu_0144 or MetaCyc_GC7Y_143_MONOMER | -
MNXR4421_i: 5-Phospho-D-ribosylamine:glycine ligase (ADP-forming) | H(+) + N(1)-(5-phospho-D-ribosyl)glycinamide(1-) + ADP + phosphate <-> glycine + ATP + 5-phosphonato-D-ribosylaminium(1-) | intracellular | 6.3.4.13 | Lreu_0145 or MetaCyc_GC7Y_145_MONOMER | -
MNXR6198_i: 5-Formiminotetrahydrofolate:glycine N-formiminotransferase | glycine + 5-formimidoyltetrahydrofolate(2-) <-> N-formimidoylglycine zwitterion + (6S)-5,6,7,8-tetrahydrofolate | intracellular | 2.1.2.4 | MetaCyc_GC7Y_387_MONOMER | -
MNXR56494_i: 5'-Inosinate phosphoribohydrolase | hypoxanthine + D-ribose 5-phosphate <-> IMP(2-) + H2O | intracellular | 3.2.2.12 | Lreu_0267 or Lreu_1925 | -
MNXR56050_i: XMP:pyrophosphate phosphoribosyltransferase | 9H-xanthine + 5-phosphoribosyl diphosphate <-> diphosphate(3-) + 5'-xanthylate(2-) | intracellular | 2.4.2.22, 2.4.2.8 | Lreu_0267 or Lreu_1925 or Lreu_1447 or MetaCyc_GC7Y_1525_MONOMER | -
MNXR55611_i: GMP:diphosphate 5-phospho-alpha-D-ribosyltransferase | guanine + 5-phosphoribosyl diphosphate <-> diphosphate(3-) + GMP(3-) | intracellular | 2.4.2.22, 2.4.2.7, 2.4.2.8 | Lreu_0267 or Lreu_1925 or Lreu_1447 or MetaCyc_GC7Y_1525_MONOMER or MetaCyc_GC7Y_272_MONOMER or MetaCyc_GC7Y_2008_MONOMER | -
MNXR3882_i: Guanosine 5'-monophosphate phosphohydrolase | guanosine + phosphate <-> GMP(3-) + H2O | intracellular | 3.1.3.1, 3.1.3.2, 3.1.3.25, 3.1.3.31, 3.1.3.5, 3.1.3.6, 3.6.1.11 | Lreu_1029 or MetaCyc_GC7Y_581_MONOMER | -
MNXR3897_i: GTP diphosphohydrolase (diphosphate-forming) | H2O + GTP <-> H(+) + diphosphate(3-) + GMP(3-) | intracellular | 3.5.4.25, 3.6.1.19, 3.6.1.55, 3.6.1.8, 3.6.1.9 | Lreu_0542 | -
MNXR14583_i: Deoxyguanosine 5'-triphosphate:DNA deoxynucleotidyltransferase (DNA-directed) | diphosphate(3-) + DNA <-> dGTP(3-) + DNA | intracellular | 2.7.7.7 | Lreu_0002 or Lreu_0326 or Lreu_0332 or Lreu_0402 or Lreu_0646 or Lreu_0694 or Lreu_0750 or Lreu_1247 | -
MNXR55762_i: ATP:dGDP phosphotransferase | H(+) + ATP + dGDP <-> dGTP(3-) + ADP | intracellular | 2.7.4.6 | Lreu_0202 or Lreu_0751 or MetaCyc_GC7Y_207_MONOMER | -
MNXR4647_i: 2'-Deoxyguanosine 5'-triphosphate:oxydized-thioredoxin 2'-oxidoreductase | thioredoxin + GTP <-> thioredoxin disulfide + H2O + dGTP(3-) | intracellular | 1.17.4.2 | Lreu_1317 | -
MNXR59293_i: dGTP:pyruvate 2-O-phosphotransferase | pyruvate + dGTP(3-) <-> H(+) + dGDP + phosphoenolpyruvate | intracellular | 2.7.1.40 | Lreu_0751 or Lreu_0202 | -
MNXR3896_i: XTP pyrophosphohydrolase | H(+) + diphosphate(3-) + 5'-xanthylate(2-) <-> XTP(3-) + H2O | intracellular | 3.6.1.-, 3.6.1.19 | Lreu_0542 | -
MNXR55792_i: 2'-Deoxyinosine-5'-triphosphate pyrophosphohydrolase | dITP + H2O <-> H(+) + diphosphate(3-) + dIMP | intracellular | 3.6.1.-, 3.6.1.19 | Lreu_0542 | -
MNXR54984_i: AMP:diphosphate phospho-D-ribosyltransferase | adenine + 5-phosphoribosyl diphosphate <-> diphosphate(3-) + AMP | intracellular | 2.4.2.7, 2.4.2.8 | - | -
MNXR3872_i: Xanthosine 5'-phosphate phosphohydrolase | H2O + 5'-xanthylate(2-) <-> xanthosine + phosphate | intracellular | 3.1.3.5 | Lreu_1029 or MetaCyc_GC7Y_1089_MONOMER | -
MNXR4528_i: Xanthosine:orthophosphate ribosyltransferase | 9H-xanthine + alpha-D-ribose 1-phosphate(2-) <-> xanthosine + phosphate | intracellular | 2.4.2.-, 2.4.2.1 | Lreu_0114 or MetaCyc_GC7Y_114_MONOMER | -
MNXR56361_i: Xanthosine ribohydrolase | H2O + xanthosine <-> 9H-xanthine + beta-D-ribose | intracellular | 3.2.2.1 | Lreu_1658 | -
MNXR56080_i: Adenosine ribohydrolase | H2O + adenosine <-> adenine + beta-D-ribose | intracellular | 3.2.2.1, 3.2.2.7, 3.2.2.8 | Lreu_1658 or Lreu_0114 | -
MNXR56144_i: Inosine ribohydrolase | H2O + inosine <-> hypoxanthine + beta-D-ribose | intracellular | 3.2.2.1, 3.2.2.2, 3.2.2.8 | Lreu_1658 | -
MNXR56161_i: Guanosine ribohydrolase | H2O + guanosine <-> guanine + beta-D-ribose | intracellular | 3.2.2.1, 3.2.2.2, 3.2.2.8 | Lreu_1658 | -
MNXR4524_i: guanosine:phosphate alpha-D-ribosyltransferase | guanine + alpha-D-ribose 1-phosphate(2-) <-> guanosine + phosphate | intracellular | 2.4.2.1, 2.4.2.15 | Lreu_0114 | -
MNXR2844_i: Guanine aminohydrolase | H(+) + H2O + guanine <-> NH4(+) + 9H-xanthine | intracellular | 3.5.4.3 | - | -
MNXR56288_i: R02141 | H(+) + 4-ureido-5-imidazole carboxylate <-> 9H-xanthine + H2O | intracellular | 3.5.2.- | - | -
MNXR4526_i: inosine:phosphate alpha-D-ribosyltransferase | hypoxanthine + alpha-D-ribose 1-phosphate(2-) <-> inosine + phosphate | intracellular | 2.4.2.1, 2.4.2.15, 2.4.2.44 | Lreu_0114 or MetaCyc_GC7Y_114_MONOMER | -
MNXR4522_i: Adenosine:phosphate alpha-D-ribosyltransferase | adenosine + phosphate <-> adenine + alpha-D-ribose 1-phosphate(2-) | intracellular | 2.4.2.1, 2.4.2.28 | Lreu_0114 or Lreu_1658 or MetaCyc_GC7Y_114_MONOMER | -
MNXR55844_i: D-Ribose 1,5-phosphomutase | alpha-D-ribose 1-phosphate(2-) <-> D-ribose 5-phosphate | intracellular | 5.4.2.2, 5.4.2.7 | Lreu_0112 or Lreu_0380 or MetaCyc_GC7Y_112_MONOMER or MetaCyc_GC7Y_185_MONOMER | -
MNXR55861_i: ATP:D-ribose-5-phosphate diphosphotransferase | H(+) + AMP + 5-phosphoribosyl diphosphate <-> ATP + D-ribose 5-phosphate | intracellular | 2.7.6.1 | Lreu_0221 or Lreu_0609 or MetaCyc_GC7Y_226_MONOMER or MetaCyc_GC7Y_656_MONOMER | -
MNXR54983_i: ADP-ribose ribophosphohydrolase | H2O + ADP-D-ribose <-> 2 H(+) + AMP + D-ribose 5-phosphate | intracellular | 3.6.1.-, 3.6.1.13, 3.6.1.21, 3.6.1.53 | Lreu_0600 | -
MNXR6856_i: (S)-Ureidoglycolate:NADP+ oxidoreductase | H(+) + oxalurate + NADPH <-> (-)-ureidoglycolate + NADP(+) | intracellular | 1.1.1.154 | MetaCyc_GC7Y_762_MONOMER | -
MNXR515_i: 1-(5'-Phosphoribosyl)-5-amino-4-(N-succinocarboxamide)-imidazole AMP-lyase | (2S)-2-[5-amino-1-(5-O-phosphonato-beta-D-ribosyl)imidazole-4-carboxamido]succinate <-> 5-amino-1-(5-phospho-D-ribosyl)imidazole-4-carboxamide(2-) + fumarate(2-) | intracellular | 4.3.2.2 | Lreu_0136 or MetaCyc_GC7Y_136_MONOMER | -
MNXR4425_i: 1-(5-Phosphoribosyl)-5-amino-4-carboxyimidazole:L-aspartate ligase (ADP-forming) | H(+) + (2S)-2-[5-amino-1-(5-O-phosphonato-beta-D-ribosyl)imidazole-4-carboxamido]succinate + ADP + phosphate <-> ATP + L-aspartate(1-) + 5-amino-1-(5-phosphonato-D-ribosyl)imidazole-4-carboxylate | intracellular | 6.3.2.6 | Lreu_0137 or MetaCyc_GC7Y_137_MONOMER | -
MNXR591_i: 5-carboxyamino-1-(5-phospho-D-ribosyl)imidazole carboxymutase | 5-amino-1-(5-phosphonato-D-ribosyl)imidazole-4-carboxylate <-> 5-carboxylatoamino-1-(5-O-phosphonato-D-ribosyl)imidazole(3-) | intracellular | 5.4.99.18 | Lreu_0134 or MetaCyc_GC7Y_134_MONOMER | -
MNXR883_i: ATP:ADP phosphatransferase | ATP + ADP <-> ATP + ADP | intracellular | 2.4.2.12, 2.7.4.6, 3.6.4.10 | Lreu_0202 or Lreu_0751 | -
MNXR479_i: ATP:AMP phosphotransferase | AMP + ATP <-> 2 ADP | intracellular | 2.7.4.3 | Lreu_1462 or MetaCyc_GC7Y_1540_MONOMER | -
MNXR55766_i: ATP:IDP phosphotransferase | H(+) + ATP + IDP <-> ITP(3-) + ADP | intracellular | 2.7.4.6 | Lreu_0202 | -
MNXR55609_i: guanosine 3'-diphosphate 5'-triphosphate 5'-phosphohydrolase | 2 H(+) + guanosine 3',5'-bis(diphosphate) + phosphate <-> H(+) + guanosine 3'-diphosphate 5'-triphosphate + H2O | intracellular | 3.6.1.11, 3.6.1.40 | Lreu_0205 or Lreu_0336 or Lreu_0338 | -
MNXR55610_i: ATP:GTP 3'-diphosphotransferase | H(+) + AMP + guanosine 3'-diphosphate 5'-triphosphate <-> ATP + GTP | intracellular | 2.7.6.5 | Lreu_0572 or Lreu_0721 or MetaCyc_GC7Y_768_MONOMER | -
MNXR55758_i: ATP:dIDP phosphotransferase | dIDP + ATP <-> dITP + ADP | intracellular | 2.7.4.6 | Lreu_0202 | -
MNXR486_i: ATP:adenosine 5'-phosphotransferase | H(+) + AMP + ADP <-> adenosine + ATP | intracellular | 2.7.1.20, 2.7.1.74 | Lreu_1029 | -
MNXR3880_i: Adenosine 5'-monophosphate phosphohydrolase | adenosine + phosphate <-> AMP + H2O | intracellular | 3.1.3.1, 3.1.3.2, 3.1.3.31, 3.1.3.5, 3.1.3.6, 3.6.1.11, 3.6.1.5, 3.6.1.9 | Lreu_1029 | -
MNXR892_i: ATP phosphohydrolase | H2O + ATP <-> H(+) + ADP + phosphate | intracellular | 3.6.3.6 | MetaCyc_GC7Y_273_MONOMER or MetaCyc_GC7Y_47_MONOMER or MetaCyc_GC7Y_1404_MONOMER or MetaCyc_GC7Y_1572_MONOMER | -
MNXR4001_i: Carbamoyl-phosphate:oxamate carbamoyltransferase | oxalurate + phosphate <-> carbamoyl phosphate(2-) + oxamate | intracellular | 2.1.3.5 | - | -